Lactobacillus salivarius strain LMG 14476 (Tjmoutinho/Lactobacillus): Pentose and glucuronate interconversions
Organism: Ligilactobacillus salivarius
7 reactions and 10 genes.
The model file names no subsystems; reactions are grouped by the subsystem or pathway that their identifiers have in BiGG, VMH, KEGG or MetaCyc, so a group may be only a fragment of its pathway.

1. D-xylose aldose-ketose-isomerase, EC 5.3.1.5
   Xylose <=> D-Lyxulose  (cytosol)
   Genes: 1624__SBML_DOT0SBML_DOT__peg_._508

2. UTP:alpha-D-glucose-1-phosphate uridylyltransferase, EC 2.7.7.9
   UTP + Glucose-1-phosphate <=> PPi + UDP-glucose  (cytosol)
   Genes: 1624__SBML_DOT0SBML_DOT__peg_._1357

3. ATP:L-xylulose 1-phosphotransferase, EC 2.7.1.5
   ATP + L-Lyxulose <=> ADP + H+ + L-Xylulose 1-phosphate  (cytosol)
   Genes: 1624__SBML_DOT0SBML_DOT__peg_._1887

4. L-xylulose 1-phosphate glycolaldehyde-lyase (glycerone-phosphate-forming), EC 4.1.2.19
   L-Xylulose 1-phosphate <=> Glycerone-phosphate + Glycolaldehyde  (cytosol)
   Genes: 1624__SBML_DOT0SBML_DOT__peg_._1641 or 1624__SBML_DOT0SBML_DOT__peg_._2134

5. L-ribulose-5-phosphate 3-epimerase, EC 5.-.-.-, 5.1.3.1, 5.1.3.22
   L-ribulose-5-phosphate <=> L-Xylulose 5-phosphate  (cytosol)
   Genes: 1624__SBML_DOT0SBML_DOT__peg_._1367 or 1624__SBML_DOT0SBML_DOT__peg_._1635

6. L-Arabitol:NADP+ 1-oxidoreductase, EC 1.1.1.21
   NADP + L-Lyxitol <=> NADPH + H+ + L-Arabinose  (cytosol)
   Genes: 1624__SBML_DOT0SBML_DOT__peg_._1816 or 1624__SBML_DOT0SBML_DOT__peg_._915

7. L-Arabinose aldose-ketose-isomerase, EC 5.3.1.4
   L-Arabinose <=> L-Ribulose  (cytosol)
   Genes: 1624__SBML_DOT0SBML_DOT__peg_._1764

Genes: 1624__SBML_DOT0SBML_DOT__peg_._1764, 1624__SBML_DOT0SBML_DOT__peg_._508, 1624__SBML_DOT0SBML_DOT__peg_._1357, 1624__SBML_DOT0SBML_DOT__peg_._1887, 1624__SBML_DOT0SBML_DOT__peg_._1367, 1624__SBML_DOT0SBML_DOT__peg_._1635, 1624__SBML_DOT0SBML_DOT__peg_._1816, 1624__SBML_DOT0SBML_DOT__peg_._915, 1624__SBML_DOT0SBML_DOT__peg_._1641, 1624__SBML_DOT0SBML_DOT__peg_._2134